A KEGG organism pathway
Organism: Metapseudomonas resinovorans (Prokaryotes > Bacteria > other Gammaproteobacteria > Metapseudomonas) (part 6 of 10)
Genes are placed on KEGG's reference pathway by orthology. The organism may not use every step.

Reaction sequence 84 (genes listed for only part of it)
Step 5: 2-[(2R,5Z)-2-Carboxy-4-methylthiazol-5(2H)-ylidene]ethyl phosphate <=> 2-(2-Carboxy-4-methylthiazol-5-yl)ethyl phosphate. Reaction R09977. No gene is listed for this step.
Step 6: New starting compound: Aminoimidazole ribotide <=> 4-Amino-2-methyl-5-(phosphooxymethyl)pyrimidine. Aminoimidazole ribotide + S-Adenosyl-L-methionine <=> 4-Amino-2-methyl-5-(phosphooxymethyl)pyrimidine + 5'-Deoxyadenosine + L-Methionine + Formate + CO (R03472, EC 4.1.99.17). Catalysed by phosphomethylpyrimidine synthase: thiC (PCA10_52110).
Step 7: 4-Amino-2-methyl-5-(phosphooxymethyl)pyrimidine <=> 4-Amino-5-hydroxymethyl-2-methylpyrimidine diphosphate. ATP + 4-Amino-2-methyl-5-(phosphooxymethyl)pyrimidine <=> ADP + 4-Amino-5-hydroxymethyl-2-methylpyrimidine diphosphate (R04509, EC 2.7.4.7). Catalysed by hydroxymethylpyrimidine/phosphomethylpyrimidine kinase: thiD (PCA10_08200).
Step 8: 4-Amino-5-hydroxymethyl-2-methylpyrimidine diphosphate + 2-(2-Carboxy-4-methylthiazol-5-yl)ethyl phosphate <=> Thiamin monophosphate. 4-Amino-5-hydroxymethyl-2-methylpyrimidine diphosphate + 2-(2-Carboxy-4-methylthiazol-5-yl)ethyl phosphate <=> Thiamin monophosphate + Diphosphate + CO2 (R10712, EC 2.5.1.3). Catalysed by thiamine-phosphate pyrophosphorylase: thiE (PCA10_08190).
Step 9: Thiamin monophosphate <=> Thiamin diphosphate. ATP + Thiamin monophosphate <=> ADP + Thiamin diphosphate (R00617, EC 2.7.4.16). Catalysed by thiamine-monophosphate kinase: thiL (PCA10_06790).

Reaction sequence 85 (genes listed for only part of it)
Step 1: Glycine <=> L-Serine. Reaction R00945 (glyA), as in step 4 of reaction sequence 26.
Step 2: L-Serine <=> Hydroxypyruvate. Reaction R00588. No gene is listed for this step.
Step 3: Hydroxypyruvate <=> D-Glycerate. D-Glycerate + NAD+ <=> Hydroxypyruvate + NADH + H+ (R01388, EC 1.1.1.29). Catalysed by glycerate dehydrogenase: hprA (PCA10_47910).
Step 4: D-Glycerate <=> 2-Phospho-D-glycerate. D-Glycerate + ATP <=> 2-Phospho-D-glycerate + ADP (R08572, EC 2.7.1.165). Catalysed by glycerate 2-kinase: PCA10_16020; glycerate 2-kinase: PCA10_19090.
Step 5: 2-Phospho-D-glycerate <=> Phosphoenolpyruvate. Reaction R00658 (eno), as in step 2 of reaction sequence 19.
Step 6: Phosphoenolpyruvate <=> Oxaloacetate. Reaction R00345 (ppc), as in step 3 of reaction sequence 78.
Step 7: Oxaloacetate <=> (S)-Malate. Reaction R00342 (mdh), as in step 10 of reaction sequence 3.
Step 8: (S)-Malate <=> L-Malyl-CoA. Reaction R01256. No gene is listed for this step.
Step 9: L-Malyl-CoA <=> Glyoxylate. Reaction R00473. No gene is listed for this step.
Step 10: Glyoxylate <=> Glycine. Reaction R00588. No gene is listed for this step.

Reaction sequence 86
Step 1: L-Glutamine <=> Carbamoyl phosphate. 2 ATP + L-Glutamine + HCO3- + H2O <=> 2 ADP + Orthophosphate + L-Glutamate + Carbamoyl phosphate (R00575, EC 6.3.5.5). Catalysed by carbamoyl-phosphate synthase large subunit: carB (PCA10_49220); carbamoyl-phosphate synthase small subunit: carA (PCA10_49240).
Step 2: Carbamoyl phosphate <=> N-Carbamoyl-L-aspartate. Carbamoyl phosphate + L-Aspartate <=> Orthophosphate + N-Carbamoyl-L-aspartate (R01397, EC 2.1.3.2). Catalysed by aspartate carbamoyltransferase catalytic subunit: pyrB (PCA10_03350).
Step 3: N-Carbamoyl-L-aspartate <=> (S)-Dihydroorotate. (S)-Dihydroorotate + H2O <=> N-Carbamoyl-L-aspartate (R01993, EC 3.5.2.3). Catalysed by dihydroorotase: PCA10_03340, pyrC (PCA10_43190).
Step 4: (S)-Dihydroorotate <=> Orotate. (S)-Dihydroorotate + Quinone <=> Orotate + Hydroquinone (R01868, EC 1.3.5.2). Catalysed by dihydroorotate dehydrogenase: pyrD (PCA10_20650).
Step 5: Orotate + 5-Phospho-alpha-D-ribose 1-diphosphate <=> Orotidine 5'-phosphate. Orotidine 5'-phosphate + Diphosphate <=> Orotate + 5-Phospho-alpha-D-ribose 1-diphosphate (R01870, EC 2.4.2.10). Catalysed by orotate phosphoribosyltransferase: pyrE (PCA10_55280).
Step 6: Orotidine 5'-phosphate <=> UMP. Orotidine 5'-phosphate <=> UMP + CO2 (R00965, EC 4.1.1.23). Catalysed by orotidine-5'-phosphate decarboxylase: pyrF (PCA10_37520).

Reaction sequence 87 (genes listed for only part of it)
Step 1: L-Tryptophan <=> L-Formylkynurenine. Reaction R00678. No gene is listed for this step.
Step 2: L-Formylkynurenine <=> L-Kynurenine. L-Formylkynurenine + H2O <=> Formate + L-Kynurenine (R01959, EC 3.5.1.9). Catalysed by arylformamidase: kynB (PCA10_38300).
Step 3: L-Kynurenine <=> 3-Hydroxy-L-kynurenine. Reaction R01960. No gene is listed for this step.
Step 4: 3-Hydroxy-L-kynurenine <=> 3-Hydroxyanthranilate. 3-Hydroxy-L-kynurenine + H2O <=> 3-Hydroxyanthranilate + L-Alanine (R02668, EC 3.7.1.3). Catalysed by kynureninase: kynU (PCA10_38290).
Step 5: 3-Hydroxyanthranilate <=> 2-Amino-3-carboxymuconate semialdehyde. Reaction R02665. No gene is listed for this step.
Step 6: 2-Amino-3-carboxymuconate semialdehyde <=> Quinolinate. Quinolinate + H2O <=> 2-Amino-3-carboxymuconate semialdehyde (R04293). Non-enzymatic.
Step 7: Quinolinate <=> Nicotinate D-ribonucleotide. Reaction R03348 (nadC), as in step 3 of reaction sequence 20.
Step 8: Nicotinate D-ribonucleotide <=> Deamino-NAD+. Reaction R03005 (nadD), as in step 4 of reaction sequence 20.
Step 9: Deamino-NAD+ <=> NAD+. Reaction R00189 (nadE), as in step 5 of reaction sequence 20. Alternatively: Reaction R00257 (PCA10_09450), as in step 5 of reaction sequence 20.

Reaction sequence 88 (genes listed for only part of it)
Step 1: trans-Cinnamate <=> cis-3-(3-Carboxyethenyl)-3,5-cyclohexadiene-1,2-diol. trans-Cinnamate + Oxygen + NADH + H+ <=> cis-3-(3-Carboxyethenyl)-3,5-cyclohexadiene-1,2-diol + NAD+ (R06783, EC 1.14.12.19). Catalysed by 3-phenylpropionate/trans-cinnamate dioxygenase ferredoxin reductase component: PCA10_27680, PCA10_49640; 3-phenylpropionate/trans-cinnamate dioxygenase ferredoxin component: PCA10_24020.
Step 2: cis-3-(3-Carboxyethenyl)-3,5-cyclohexadiene-1,2-diol <=> trans-2,3-Dihydroxycinnamate. Reaction R06785. No gene is listed for this step.
Step 3: From the substrate of step 1: trans-Cinnamate <=> trans-3-Hydroxycinnamate. Reaction R06781. No gene is listed for this step.
Step 4: trans-3-Hydroxycinnamate <=> trans-2,3-Dihydroxycinnamate. Reaction R06787. No gene is listed for this step.
Step 5: trans-2,3-Dihydroxycinnamate <=> 2-Hydroxy-6-ketononatrienedioate. Reaction R06788. No gene is listed for this step.
Step 6: 2-Hydroxy-6-ketononatrienedioate <=> 2-Hydroxy-2,4-pentadienoate. 2-Hydroxy-6-ketononatrienedioate + H2O <=> 2-Hydroxy-2,4-pentadienoate + Fumarate (R06789, EC 3.7.1.14). Catalysed by 2-hydroxy-6-oxonona-2,4-dienedioate hydrolase: PCA10_33730.
Step 7: 2-Hydroxy-2,4-pentadienoate <=> 4-Hydroxy-2-oxopentanoate. Reaction R02601 (PCA10_13820, carD), as in step 5 of reaction sequence 83.
Step 8: 4-Hydroxy-2-oxopentanoate <=> Acetaldehyde. Reaction R00750 (PCA10_22760, PCA10_33740, carE, PCA10_13840), as in step 6 of reaction sequence 83.
Step 9: Acetaldehyde <=> Acetyl-CoA. Reaction R00228 (PCA10_33750, carF, PCA10_13830), as in step 7 of reaction sequence 83.

Reaction sequence 89 (genes listed for only part of it)
Step 1: L-Glutamate <=> 4-Aminobutanoate. Reaction R00261. No gene is listed for this step.
Step 2: 4-Aminobutanoate <=> Succinate semialdehyde. 4-Aminobutanoate + 2-Oxoglutarate <=> Succinate semialdehyde + L-Glutamate (R01648, EC 2.6.1.19). Catalysed by 5-aminovalerate/4-aminobutyrate aminotransferase: PCA10_01250, PCA10_49670. Alternatively: 4-Aminobutanoate + Pyruvate <=> Succinate semialdehyde + L-Alanine (R10178, EC 2.6.1.96). Catalysed by 4-aminobutyrate---pyruvate transaminase: PCA10_49520.
Step 3: Succinate semialdehyde <=> Succinate. Succinate semialdehyde + NAD+ + H2O <=> Succinate + NADH + H+ (R00713, EC 1.2.1.16, 1.2.1.24). Catalysed by succinate-semialdehyde dehydrogenase / glutarate-semialdehyde dehydrogenase: PCA10_01240, PCA10_49680; succinate-semialdehyde dehydrogenase: PCA10_31120. Alternatively: Succinate semialdehyde + NADP+ + H2O <=> Succinate + NADPH + H+ (R00714, EC 1.2.1.16, 1.2.1.79). Catalysed by succinate-semialdehyde dehydrogenase / glutarate-semialdehyde dehydrogenase: PCA10_01240, PCA10_49680; succinate-semialdehyde dehydrogenase: PCA10_31120.

Reaction sequence 90 (genes listed for only part of it)
Step 1: Xanthine <=> Urate. Reaction R02103 (xdhA, xdhB), as in step 7 of reaction sequence 32.
Step 2: Urate <=> 5-Hydroxyisourate. Reaction R02106 or R09514. No gene is listed for this step.
Step 3: 5-Hydroxyisourate <=> 5-Hydroxy-2-oxo-4-ureido-2,5-dihydro-1H-imidazole-5-carboxylate. 5-Hydroxyisourate + H2O <=> 5-Hydroxy-2-oxo-4-ureido-2,5-dihydro-1H-imidazole-5-carboxylate (R06601, EC 3.5.2.17). Catalysed by 5-hydroxyisourate hydrolase: PCA10_19260, PCA10_36150, PCA10_36160.
Step 4: 5-Hydroxy-2-oxo-4-ureido-2,5-dihydro-1H-imidazole-5-carboxylate <=> (S)-Allantoin. 5-Hydroxy-2-oxo-4-ureido-2,5-dihydro-1H-imidazole-5-carboxylate <=> (S)-Allantoin + CO2 (R06604, EC 4.1.1.97). Catalysed by 2-oxo-4-hydroxy-4-carboxy-5-ureidoimidazoline decarboxylase: PCA10_19240, PCA10_36190.
Step 5: (S)-Allantoin <=> Allantoate. (S)-Allantoin + H2O <=> Allantoate (R02425, EC 3.5.2.5). Catalysed by allantoinase: PCA10_19250, PCA10_24150.
Step 6: Allantoate <=> Urea. Reaction R02422. No gene is listed for this step.

Reaction sequence 91
Step 1: Dimethylallyl diphosphate + Isopentenyl diphosphate <=> Geranyl diphosphate. Dimethylallyl diphosphate + Isopentenyl diphosphate <=> Diphosphate + Geranyl diphosphate (R01658, EC 2.5.1.1). Catalysed by geranylgeranyl diphosphate synthase, type II: ispA (PCA10_06920).
Step 2: Geranyl diphosphate + Isopentenyl diphosphate <=> trans,trans-Farnesyl diphosphate. Geranyl diphosphate + Isopentenyl diphosphate <=> Diphosphate + trans,trans-Farnesyl diphosphate (R02003, EC 2.5.1.10). Catalysed by geranylgeranyl diphosphate synthase, type II: ispA.
Step 3: trans,trans-Farnesyl diphosphate + Isopentenyl diphosphate <=> Geranylgeranyl diphosphate. trans,trans-Farnesyl diphosphate + Isopentenyl diphosphate <=> Diphosphate + Geranylgeranyl diphosphate (R02061, EC 2.5.1.29). Catalysed by geranylgeranyl diphosphate synthase, type II: ispA.

Reaction sequence 92 (genes listed for only part of it)
Step 1: Putrescine <=> gamma-L-Glutamylputrescine. Reaction R07414. No gene is listed for this step.
Step 2: gamma-L-Glutamylputrescine <=> gamma-Glutamyl-gamma-aminobutyraldehyde. gamma-L-Glutamylputrescine + H2O + Oxygen <=> gamma-Glutamyl-gamma-aminobutyraldehyde + Ammonia + Hydrogen peroxide (R07415, EC 1.4.3.-). Catalysed by gamma-glutamylputrescine oxidase: PCA10_05000, PCA10_15520, PCA10_36410, PCA10_39040, PCA10_55130.
Step 3: gamma-Glutamyl-gamma-aminobutyraldehyde <=> 4-(L-gamma-Glutamylamino)butanoate. gamma-Glutamyl-gamma-aminobutyraldehyde + NAD+ + H2O <=> 4-(L-gamma-Glutamylamino)butanoate + NADH + H+ (R07417, EC 1.2.1.99). Catalysed by 4-(gamma-glutamylamino)butanal dehydrogenase: PCA10_38800, PCA10_47270. Alternatively: gamma-Glutamyl-gamma-aminobutyraldehyde + NADP+ + H2O <=> 4-(L-gamma-Glutamylamino)butanoate + NADPH + H+ (R07418, EC 1.2.1.99). Catalysed by 4-(gamma-glutamylamino)butanal dehydrogenase: PCA10_38800, PCA10_47270.
Step 4: 4-(L-gamma-Glutamylamino)butanoate <=> 4-Aminobutanoate. Reaction R07419. No gene is listed for this step.

Reaction sequence 93 (genes listed for only part of it)
Step 1: Tetrahydrofolate <=> 5,10-Methylenetetrahydrofolate. Reaction R00945 (glyA), as in step 4 of reaction sequence 26.
Step 2: 5,10-Methylenetetrahydrofolate <=> 5,10-Methenyltetrahydrofolate. 5,10-Methylenetetrahydrofolate + NADP+ <=> 5,10-Methenyltetrahydrofolate + NADPH (R01220, EC 1.5.1.5). Catalysed by methylenetetrahydrofolate dehydrogenase (NADP+) / methenyltetrahydrofolate cyclohydrolase: folD (PCA10_14250), folD (PCA10_14400), folD (PCA10_36880).
Step 3: 5,10-Methenyltetrahydrofolate <=> 10-Formyltetrahydrofolate. 5,10-Methenyltetrahydrofolate + H2O <=> 10-Formyltetrahydrofolate + H+ (R01655, EC 3.5.4.9). Catalysed by methylenetetrahydrofolate dehydrogenase (NADP+) / methenyltetrahydrofolate cyclohydrolase: folD.
Step 4: 10-Formyltetrahydrofolate <=> Tetrahydrofolate. Reaction R00943. No gene is listed for this step.

Reaction sequence 94 (genes listed for only part of it)
Step 1: Pyruvate <=> (R)-2-Methylmalate. Reaction R07399. No gene is listed for this step.
Step 2: (R)-2-Methylmalate <=> 2-Methylmaleate. (R)-2-Methylmalate <=> 2-Methylmaleate + H2O (R03896, EC 4.2.1.35). Catalysed by 3-isopropylmalate/(R)-2-methylmalate dehydratase large subunit: leuC; 3-isopropylmalate/(R)-2-methylmalate dehydratase small subunit: leuD.
Step 3: 2-Methylmaleate <=> D-erythro-3-Methylmalate. 2-Methylmaleate + H2O <=> D-erythro-3-Methylmalate (R03898, EC 4.2.1.35). Catalysed by 3-isopropylmalate/(R)-2-methylmalate dehydratase large subunit: leuC; 3-isopropylmalate/(R)-2-methylmalate dehydratase small subunit: leuD.
Step 4: D-erythro-3-Methylmalate <=> 2-Oxobutanoate. 2-Oxobutanoate + CO2 + NADH + H+ <=> D-erythro-3-Methylmalate + NAD+ (R00994, EC 1.1.1.85). Catalysed by 3-isopropylmalate dehydrogenase: leuB.

Reaction sequence 95 (genes listed for only part of it)
Step 1: 5-(2-Hydroxyethyl)-4-methylthiazole <=> 4-Methyl-5-(2-phosphooxyethyl)thiazole. Reaction R04448. No gene is listed for this step.
Step 2: New starting compound: 4-Amino-5-hydroxymethyl-2-methylpyrimidine <=> 4-Amino-2-methyl-5-(phosphooxymethyl)pyrimidine. ATP + 4-Amino-5-hydroxymethyl-2-methylpyrimidine <=> ADP + 4-Amino-2-methyl-5-(phosphooxymethyl)pyrimidine (R03471, EC 2.7.1.49). Catalysed by hydroxymethylpyrimidine/phosphomethylpyrimidine kinase: thiD.
Step 3: 4-Amino-2-methyl-5-(phosphooxymethyl)pyrimidine <=> 4-Amino-5-hydroxymethyl-2-methylpyrimidine diphosphate. Reaction R04509 (thiD), as in step 7 of reaction sequence 84.
Step 4: 4-Amino-5-hydroxymethyl-2-methylpyrimidine diphosphate + 4-Methyl-5-(2-phosphooxyethyl)thiazole <=> Thiamin monophosphate. 4-Amino-5-hydroxymethyl-2-methylpyrimidine diphosphate + 4-Methyl-5-(2-phosphooxyethyl)thiazole <=> Diphosphate + Thiamin monophosphate (R03223, EC 2.5.1.3). Catalysed by thiamine-phosphate pyrophosphorylase: thiE.

Reaction sequence 96 (genes listed for only part of it)
Step 1: Putrescine <=> N-Acetylputrescine. Reaction R01156. No gene is listed for this step.
Step 2: N-Acetylputrescine <=> N4-Acetylaminobutanal. N-Acetylputrescine + H2O + Oxygen <=> N4-Acetylaminobutanal + Ammonia + Hydrogen peroxide (R04025, EC 1.4.3.4). Catalysed by monoamine oxidase: PCA10_03520, PCA10_53260.
Step 3: N4-Acetylaminobutanal <=> 4-Acetamidobutanoate. N4-Acetylaminobutanal + NAD+ + H2O <=> 4-Acetamidobutanoate + NADH + H+ (R05050, EC 1.2.1.3). Catalysed by aldehyde dehydrogenase (NAD+): PCA10_28180, PCA10_31810, PCA10_34410.
Step 4: 4-Acetamidobutanoate <=> 4-Aminobutanoate. Reaction R01987. No gene is listed for this step.

Reaction sequence 97 (genes listed for only part of it)
Step 1: Triacylglycerol <=> 1,2-Diacyl-sn-glycerol. Triacylglycerol + H2O <=> 1,2-Diacyl-sn-glycerol + Fatty acid (R02250, EC 3.1.1.3). Catalysed by triacylglycerol lipase: lip (PCA10_33080).
Step 2: 1,2-Diacyl-sn-glycerol <=> 1-Acylglycerol. 1,2-Diacyl-sn-glycerol + H2O <=> 1-Acylglycerol + Fatty acid (R02687, EC 3.1.1.3). Catalysed by triacylglycerol lipase: lip.
Step 3: 1-Acylglycerol <=> Glycerol. Reaction R01351. No gene is listed for this step.

Reaction sequence 98 (genes listed for only part of it)
Step 1: alpha-D-Glucose <=> alpha-D-Glucose 6-phosphate. Reaction R01786 or R02189. No gene is listed for this step.
Step 2: alpha-D-Glucose 6-phosphate <=> D-Glucose 1-phosphate. D-Glucose 1-phosphate <=> alpha-D-Glucose 6-phosphate (R00959, EC 5.4.2.2). Catalysed by phosphomannomutase / phosphoglucomutase: algC.
Step 3: D-Glucose 1-phosphate <=> UDP-glucose. UTP + D-Glucose 1-phosphate <=> Diphosphate + UDP-glucose (R00289, EC 2.7.7.9). Catalysed by UTP--glucose-1-phosphate uridylyltransferase: galU (PCA10_25910).

Reaction sequence 99 (genes listed for only part of it)
Step 1: D-Galactose <=> alpha-D-Galactose (R10619, EC 5.1.3.3). Catalysed by aldose 1-epimerase: PCA10_06220.
Step 2: alpha-D-Galactose <=> alpha-D-Galactose 1-phosphate. Reaction R01092. No gene is listed for this step.
Step 3: alpha-D-Galactose 1-phosphate + UDP-glucose <=> UDP-alpha-D-galactose + D-Glucose 1-phosphate. Reaction R00955. No gene is listed for this step.
Step 4: UDP-alpha-D-galactose <=> UDP-glucose. UDP-glucose <=> UDP-alpha-D-galactose (R00291, EC 5.1.3.2). Catalysed by UDP-glucose 4-epimerase: PCA10_00940, PCA10_06620.

Reaction sequence 100 (genes listed for only part of it)
Step 1: Sedoheptulose 7-phosphate <=> D-glycero-alpha-D-manno-Heptose 7-phosphate (R09769, EC 5.3.1.28). Catalysed by D-sedoheptulose 7-phosphate isomerase: gmhA.
Step 2: D-glycero-alpha-D-manno-Heptose 7-phosphate <=> D-glycero-alpha-D-manno-Heptose 1,7-bisphosphate. Reaction R09770. No gene is listed for this step.
Step 3: D-glycero-alpha-D-manno-Heptose 1,7-bisphosphate <=> D-glycero-alpha-D-manno-Heptose 1-phosphate. D-glycero-alpha-D-manno-Heptose 1,7-bisphosphate + H2O <=> D-glycero-alpha-D-manno-Heptose 1-phosphate + Orthophosphate (R09771, EC 3.1.3.83). Catalysed by D-glycero-D-manno-heptose 1,7-bisphosphate phosphatase: PCA10_00090.
Step 4: D-glycero-alpha-D-manno-Heptose 1-phosphate <=> GDP-D-glycero-alpha-D-manno-heptose. Reaction R09772. No gene is listed for this step.

Reaction sequence 101 (genes listed for only part of it)
Step 1: S,S-Dimethyl-beta-propiothetin <=> 3-(Methylthio)propanoate. Reaction R10333. No gene is listed for this step.
Step 2: 3-(Methylthio)propanoate <=> 3-(Methylthio)propanoyl-CoA. ATP + 3-(Methylthio)propanoate + CoA <=> AMP + Diphosphate + 3-(Methylthio)propanoyl-CoA (R10820, EC 6.2.1.44). Catalysed by 3-(methylthio)propionyl---CoA ligase: PCA10_15480.
Step 3: 3-(Methylthio)propanoyl-CoA <=> 3-(Methylthio)acryloyl-CoA. 3-(Methylthio)propanoyl-CoA + Acceptor <=> 3-(Methylthio)acryloyl-CoA + Reduced acceptor (R11130, EC 1.3.99.41). Catalysed by 3-(methylsulfanyl)propanoyl-CoA dehydrogenase: PCA10_04790, PCA10_04810, acdA (PCA10_04820), acdA (PCA10_15450), acdA (PCA10_29590), PCA10_54070.
Step 4: 3-(Methylthio)acryloyl-CoA <=> Methanethiol + Acetaldehyde. Reaction R10936. No gene is listed for this step.

Further reactions
* (25R)-3alpha,7alpha,12alpha-Trihydroxy-5beta-cholestan-26-oyl-CoA <=> (25S)-3alpha,7alpha,12alpha-Trihydroxy-5beta-cholestan-26-oyl-CoA (R08734, EC 5.1.99.4). Catalysed by alpha-methylacyl-CoA racemase: PCA10_18100.
* (25R)-3alpha,7alpha-Dihydroxy-5beta-cholestanoyl-CoA <=> (25S)-3alpha,7alpha-Dihydroxy-5beta-cholestanoyl-CoA (R08739, EC 5.1.99.4). Catalysed by alpha-methylacyl-CoA racemase: PCA10_18100.
* 3-Oxopropanoate <=> 3-Hydroxypropanoate. 3-Hydroxypropanoate + NADP+ <=> 3-Oxopropanoate + NADPH + H+ (R09289, EC 1.1.1.-). Catalysed by 3-hydroxypropanoate dehydrogenase: PCA10_25680, PCA10_30980; 3-hydroxy acid dehydrogenase / malonic semialdehyde reductase: PCA10_51420.
* 3-Hydroxypropionyl-CoA <=> Propenoyl-CoA. 3-Hydroxypropionyl-CoA <=> Propenoyl-CoA + H2O (R03045, EC 4.2.1.17). Catalysed by enoyl-CoA hydratase: PCA10_32400, paaF; 3-hydroxyacyl-CoA dehydrogenase / enoyl-CoA hydratase / 3-hydroxybutyryl-CoA epimerase: fadB; 3-hydroxyacyl-CoA dehydrogenase / enoyl-CoA hydratase / 3-hydroxybutyryl-CoA epimerase / enoyl-CoA isomerase: fadB.
* Propenoyl-CoA <=> Propanoyl-CoA. Propanoyl-CoA + NADP+ <=> Propenoyl-CoA + NADPH + H+ (R00919, EC 1.3.1.-). Catalysed by acrylyl-CoA reductase (NADPH): PCA10_30860.
* 3-Oxo-OPC8-CoA <=> OPC6-CoA. OPC6-CoA + Acetyl-CoA <=> CoA + 3-Oxo-OPC8-CoA (R07891, EC 2.3.1.16). Catalysed by acetyl-CoA acyltransferase: PCA10_13460, PCA10_13770, PCA10_29810, PCA10_13180, fadA.
* 3-Oxo-OPC6-CoA <=> OPC4-CoA. OPC4-CoA + Acetyl-CoA <=> CoA + 3-Oxo-OPC6-CoA (R07895, EC 2.3.1.16). Catalysed by acetyl-CoA acyltransferase: PCA10_13460, PCA10_13770, PCA10_29810, PCA10_13180, fadA.
* 3-Oxo-OPC4-CoA <=> (+)-7-Isojasmonic acid CoA. (+)-7-Isojasmonic acid CoA + Acetyl-CoA <=> CoA + 3-Oxo-OPC4-CoA (R07899, EC 2.3.1.16). Catalysed by acetyl-CoA acyltransferase: PCA10_13460, PCA10_13770, PCA10_29810, PCA10_13180, fadA.
* (R)-3-Hydroxybutanoyl-CoA <=> Crotonoyl-CoA. (R)-3-Hydroxybutanoyl-CoA <=> Crotonoyl-CoA + H2O (R03027, EC 4.2.1.55). Catalysed by 3-hydroxybutyryl-CoA dehydratase: phaJ (PCA10_41660).
* 2-Oxoglutarate <=> L-Glutamate. L-Glutamate + NADP+ + H2O <=> 2-Oxoglutarate + Ammonia + NADPH + H+ (R00248, EC 1.4.1.13, 1.4.1.4). Catalysed by glutamate dehydrogenase (NADP+): gdhA (PCA10_09090); glutamate synthase (NADPH) large chain: gltB (PCA10_52570); glutamate synthase (NADPH) small chain: gltD (PCA10_52560).
* D-Erythrose 4-phosphate + Glycerone phosphate <=> Sedoheptulose 1,7-bisphosphate. Sedoheptulose 1,7-bisphosphate <=> Glycerone phosphate + D-Erythrose 4-phosphate (R01829, EC 4.1.2.13). Catalysed by fructose-bisphosphate aldolase, class II: fda.
* trans-Anhydromevalonate 5-phosphate <=> Isopentenyl phosphate. trans-Anhydromevalonate 5-phosphate <=> Isopentenyl phosphate + CO2 (R12895, EC 4.1.1.126). Catalysed by flavin prenyltransferase: PCA10_07820.
* Phosphoenolpyruvate <=> Pyruvate. ATP + Pyruvate <=> ADP + Phosphoenolpyruvate (R00200, EC 2.7.1.40). Catalysed by pyruvate kinase: pyk (PCA10_19080), pykA (PCA10_46450).
* 1,4-Dihydroxy-2-naphthoyl-CoA <=> 1,4-Dihydroxy-2-naphthoate. 1,4-Dihydroxy-2-naphthoyl-CoA + H2O <=> 1,4-Dihydroxy-2-naphthoate + CoA (R07262, EC 3.1.2.28). Catalysed by 1,4-dihydroxy-2-naphthoyl-CoA hydrolase: PCA10_21980.
* L-Lysine <=> D-Lysine (R00460, EC 5.1.1.10). Catalysed by amino-acid racemase: PCA10_52490.
* L-Pipecolate <=> (S)-2,3,4,5-Tetrahydropyridine-2-carboxylate. (S)-2,3,4,5-Tetrahydropyridine-2-carboxylate <=> L-Pipecolate (R08414). Catalysed by L-pipecolate oxidase: PCA10_51500.
* L-2-Aminoadipate 6-semialdehyde <=> L-2-Aminoadipate (R13037). Catalysed by L-aminoadipate-semialdehyde dehydrogenase: PCA10_51510.
* L-2-Aminoadipate <=> 2-Oxoadipate. L-2-Aminoadipate + 2-Oxoglutarate <=> 2-Oxoadipate + L-Glutamate (R01939, EC 2.6.1.39). Catalysed by 2-aminoadipate transaminase: PCA10_37450.
* 2-Phosphoglycolate <=> Glycolate. 2-Phosphoglycolate + H2O <=> Glycolate + Orthophosphate (R01334, EC 3.1.3.18). Catalysed by phosphoglycolate phosphatase: PCA10_00420, gph (PCA10_05540), PCA10_37990.
* Glycolate + Oxygen <=> Glyoxylate + Hydrogen peroxide (R00475, EC 1.1.3.15). Catalysed by glycolate dehydrogenase FAD-linked subunit: glcD (PCA10_27980); glycolate dehydrogenase FAD-binding subunit: glcE (PCA10_27970), glcE (PCA10_28110); glycolate dehydrogenase iron-sulfur subunit: glcF (PCA10_27960).
* Glyoxylate + L-Glutamate <=> 2-Oxoglutarate + Glycine. Glycine + 2-Oxoglutarate <=> Glyoxylate + L-Glutamate (R00372, EC 2.6.1.-). Catalysed by 2-aminoadipate transaminase: PCA10_37450.
* Glyoxylate <=> Glycine. L-Alanine + Glyoxylate <=> Pyruvate + Glycine (R00369, EC 2.6.1.-). Catalysed by 2-aminoadipate transaminase: PCA10_37450.
* Uridine <=> alpha-D-Ribose 1-phosphate. Uridine + Orthophosphate <=> Uracil + alpha-D-Ribose 1-phosphate (R01876, EC 2.4.2.2). Catalysed by purine/pyrimidine-nucleoside phosphorylase: PCA10_21510.
* Demethylmenaquinol <=> Menaquinol. Demethylmenaquinol + S-Adenosyl-L-methionine <=> Menaquinol + S-Adenosyl-L-homocysteine (R09736, EC 2.1.1.163). Catalysed by demethylmenaquinone methyltransferase / 2-methoxy-6-polyprenyl-1,4-benzoquinol methylase: ubiE.
* UDP-glucose <=> UDP-glucuronate. UDP-glucose + H2O + 2 NAD+ <=> UDP-glucuronate + 2 NADH + 2 H+ (R00286, EC 1.1.1.22). Catalysed by UDPglucose 6-dehydrogenase: ugd (PCA10_25900).
* Coproporphyrin III <=> Fe-coproporphyrin III. Fe-coproporphyrin III + 2 H+ <=> Coproporphyrin III + Fe2+ (R11329, EC 4.99.1.9). Catalysed by protoporphyrin/coproporphyrin ferrochelatase: hemH.
* L-Galactose <=> L-Galactono-1,4-lactone. L-Galactose + NAD+ <=> L-Galactono-1,4-lactone + NADH + H+ (R07675, EC 1.1.1.122). Catalysed by D-threo-aldose 1-dehydrogenase: PCA10_27370.
* Oxaloacetate <=> L-Aspartate. L-Aspartate + 2-Oxoglutarate <=> Oxaloacetate + L-Glutamate (R00355, EC 2.6.1.1). Catalysed by aspartate aminotransferase: tyrB.
* Pyruvate <=> L-Alanine. L-Alanine + 2-Oxoglutarate <=> Pyruvate + L-Glutamate (R00258, EC 2.6.1.2). Catalysed by alanine-synthesizing transaminase: alaA (PCA10_33390).
* N-Acetyl-L-citrulline <=> L-Citrulline. N-Acetyl-L-citrulline + H2O <=> Acetate + L-Citrulline (R09107, EC 3.5.1.16). Catalysed by acetylornithine deacetylase: PCA10_19740, argE.
* Anthraniloyl-CoA <=> 2-Methylquinolin-4-ol. Anthraniloyl-CoA + 2 Malonyl-CoA <=> 2-Methylquinolin-4-ol + 3 CO2 + 3 CoA (R12049, EC 2.3.1.-). Catalysed by acyl carrier protein: acpP (PCA10_37910).
* Indoleglycerol phosphate <=> Indole. Indoleglycerol phosphate <=> Indole + D-Glyceraldehyde 3-phosphate (R02340, EC 4.2.1.20). Catalysed by tryptophan synthase alpha chain: trpA; tryptophan synthase beta chain: trpB.
* Acetate <=> Acetyl-CoA. ATP + Acetate + CoA <=> AMP + Diphosphate + Acetyl-CoA (R00235, EC 6.2.1.1). Catalysed by acetyl-CoA synthetase: PCA10_22990, PCA10_32440, acs (PCA10_42490), acs (PCA10_48950).
* 5,10-Methylenetetrahydrofolate <=> 5-Methyltetrahydrofolate. 5-Methyltetrahydrofolate + NAD+ <=> 5,10-Methylenetetrahydrofolate + NADH + H+ (R07168, EC 1.5.1.54). Catalysed by methylenetetrahydrofolate reductase (NADH): metF (PCA10_03640).
* L-4-Hydroxyphenylglycine + L-Arginine + L-Serine <=> Nocardicin G. 5 ATP + 3 L-4-Hydroxyphenylglycine + L-Arginine + L-Serine + H2O <=> 5 AMP + 5 Diphosphate + Nocardicin G + L-4-Hydroxyphenylglycyl-L-arginine (R10880). Catalysed by MbtH protein: PCA10_30820.
* D-Glyceraldehyde 3-phosphate <=> 3-Phospho-D-glycerate. D-Glyceraldehyde 3-phosphate + NADP+ + H2O <=> 3-Phospho-D-glycerate + NADPH + H+ (R01058, EC 1.2.1.9). Catalysed by glyceraldehyde-3-phosphate dehydrogenase (NADP+): PCA10_14650.
* 5-Aminopentanal <=> 5-Aminopentanoate. 5-Aminopentanal + NAD+ + H2O <=> 5-Aminopentanoate + NADH + H+ (R12215, EC 1.2.1.19). Catalysed by aminobutyraldehyde dehydrogenase: prr (PCA10_19590), prr (PCA10_22460), prr (PCA10_45930), prr (PCA10_45980).
* Thiamin monophosphate <=> Thiamine. Thiamin monophosphate + H2O <=> Thiamine + Orthophosphate (R02135, EC 3.1.3.100). Catalysed by ribosome biogenesis GTPase / thiamine phosphate phosphatase: rsgA (PCA10_51900).
* UDP-N-acetyl-alpha-D-glucosamine <=> UDP-2-acetamido-4-dehydro-2,6-dideoxyglucose. UDP-N-acetyl-alpha-D-glucosamine <=> UDP-2-acetamido-4-dehydro-2,6-dideoxyglucose + H2O (R10266, EC 4.2.1.135). Catalysed by UDP-N-acetylglucosamine 4,6-dehydratase: wbpM (PCA10_19870).
* 2-trans,6-trans-Farnesal <=> Farnesoic acid. 2-trans,6-trans-Farnesal + NAD+ + H2O <=> Farnesoic acid + NADH + H+ (R08146, EC 1.2.1.3). Catalysed by aldehyde dehydrogenase (NAD+): PCA10_28180, PCA10_31810, PCA10_34410.
* 3-Ureidopropionate <=> beta-Alanine. 3-Ureidopropionate + H2O <=> beta-Alanine + CO2 + Ammonia (R00905, EC 3.5.1.6). Catalysed by beta-ureidopropionase / N-carbamoyl-L-amino-acid hydrolase: PCA10_24370.
* (R)-3-Ureidoisobutyrate <=> (R)-3-Amino-2-methylpropanoate. (R)-3-Ureidoisobutyrate + H2O <=> (R)-3-Amino-2-methylpropanoate + CO2 + Ammonia (R04666, EC 3.5.1.6). Catalysed by beta-ureidopropionase / N-carbamoyl-L-amino-acid hydrolase: PCA10_24370.
* E-Phenylitaconyl-CoA <=> (2S)-[(R)-Hydroxy(phenyl)methyl]succinyl-CoA. E-Phenylitaconyl-CoA + H2O <=> (2S)-[(R)-Hydroxy(phenyl)methyl]succinyl-CoA (R05599, EC 4.2.1.180). Catalysed by (E)-benzylidenesuccinyl-CoA hydratase: PCA10_26500.
* L-Threonine <=> 2-Oxobutanoate. L-Threonine <=> 2-Oxobutanoate + Ammonia (R00996, EC 4.3.1.19). Catalysed by threonine dehydratase: ilvA.
* 7,8-Dihydroneopterin 3'-triphosphate <=> 6-Pyruvoyltetrahydropterin. 7,8-Dihydroneopterin 3'-triphosphate <=> 6-Pyruvoyltetrahydropterin + Triphosphate (R04286, EC 4.2.3.12). Catalysed by 6-pyruvoyltetrahydropterin/6-carboxytetrahydropterin synthase: queD.
* Ammonia <=> L-Glutamine. ATP + L-Glutamate + Ammonia <=> ADP + Orthophosphate + L-Glutamine (R00253, EC 6.3.1.2). Catalysed by glutamine synthetase: spuI (PCA10_02280), spuB (PCA10_02300), puuA (PCA10_05020), PCA10_14280, puuA (PCA10_15510), PCA10_32550, puuA (PCA10_39020), PCA10_40560, PCA10_49590, glnA (PCA10_53350), puuA (PCA10_56130).
* (2R)-3-Sulfolactate <=> 3-Sulfopyruvate. (2R)-3-Sulfolactate + NAD+ <=> 3-Sulfopyruvate + NADH + H+ (R07136, EC 1.1.1.37). Catalysed by malate dehydrogenase: mdh.
* L-Aspartate 4-semialdehyde <=> L-2,4-Diaminobutanoate. L-Glutamate + L-Aspartate 4-semialdehyde <=> 2-Oxoglutarate + L-2,4-Diaminobutanoate (R06977, EC 2.6.1.76). Catalysed by diaminobutyrate-2-oxoglutarate transaminase: pvdH (PCA10_30790).
* Propanoyl-CoA <=> Propenoyl-CoA. Electron-transferring flavoprotein + Propanoyl-CoA <=> Reduced electron-transferring flavoprotein + Propenoyl-CoA (R04432, EC 1.3.8.1). Catalysed by butyryl-CoA dehydrogenase: PCA10_32410.
* 3-Oxopropanoate <=> Acetyl-CoA. 3-Oxopropanoate + CoA + NAD+ <=> Acetyl-CoA + CO2 + NADH + H+ (R00705, EC 1.2.1.18, 1.2.1.27). Catalysed by malonate-semialdehyde dehydrogenase (acetylating) / methylmalonate-semialdehyde dehydrogenase: mmsA (PCA10_22980), mmsA (PCA10_42890), mmsA (PCA10_50240).
* 3-Oxopropanoate <=> Acetyl-CoA. 3-Oxopropanoate + CoA + NADP+ <=> Acetyl-CoA + CO2 + NADPH + H+ (R00706, EC 1.2.1.18). Catalysed by malonate-semialdehyde dehydrogenase (acetylating) / methylmalonate-semialdehyde dehydrogenase: mmsA.
* O-Phospho-L-homoserine <=> L-Threonine. O-Phospho-L-homoserine + H2O <=> L-Threonine + Orthophosphate (R01466, EC 4.2.3.1). Catalysed by threonine synthase: thrC (PCA10_46200).
* Reduced FMN <=> FMN. Reduced FMN + NAD+ <=> FMN + NADH + H+ (R05705, EC 1.5.1.36). Catalysed by flavin-dependent trigonelline monooxygenase, reductase component: PCA10_27140; 4-hydroxyphenylacetate 3-hydroxylase, reductase component: PCA10_16280.
* L-Ribulose 5-phosphate <=> D-Xylulose 5-phosphate (R05850, EC 5.1.3.4). Catalysed by L-ribulose-5-phosphate 4-epimerase: PCA10_30060.
* Acetoacetate <=> (R)-3-Hydroxybutanoate. (R)-3-Hydroxybutanoate + NAD+ <=> Acetoacetate + NADH + H+ (R01361, EC 1.1.1.30). Catalysed by 3-hydroxybutyrate dehydrogenase: bdhA (PCA10_35300).

The pathway described above: Metabolic pathways - Metapseudomonas resinovorans
KEGG pathway pre01100
